SRR9275346.asm1 (Gibbons-Lab/2021_microbiome_course_data): Threonine and Lysine Metabolism
Organism: an organism or community that the file does not name
16 reactions and 19 genes.
The model file names no subsystems; reactions are grouped by the subsystem or pathway that their identifiers have in BiGG, VMH, KEGG or MetaCyc, so a group may be only a fragment of its pathway.

1. Aspartate kinase, EC 2.7.2.4
   L-Aspartate + ATP <-> 4-Phospho-L-aspartate + ADP  (cytosol)
   Genes: k141_777_33 or k141_848_167

2. Aspartate-semialdehyde dehydrogenase, EC 1.2.1.11
   L-Aspartate 4-semialdehyde + NADP+ + Phosphate <-> 4-Phospho-L-aspartate + H+ + NADPH  (cytosol)
   Genes: k141_848_169

3. L-allo-threonine dehydrogenase, EC 1.1.1.381
   L-Allo-threonine + NADP+ <-> L-2-Amino-3-oxobutanoate + H+ + NADPH  (cytosol)

4. Homoserine dehydrogenase (NADPH), EC 1.1.1.3
   L-Homoserine + NADP+ <-> L-Aspartate 4-semialdehyde + H+ + NADPH  (cytosol)
   Genes: k141_625_70 or k141_848_167

5. Dihydrodipicolinate synthase
   L-Aspartate 4-semialdehyde + Pyruvate -> 2,3-Dihydrodipicolinate + 2 H2O + H+  (cytosol)
   Genes: k141_777_8

6. Dihydrodipicolinate reductase (NADPH), EC 1.3.1.26
   2,3-Dihydrodipicolinate + H+ + NADPH -> NADP+ + 2,3,4,5-Tetrahydrodipicolinate  (cytosol)
   Genes: k141_777_14

7. Tetrahydrodipicolinate succinylase, EC 2.3.1.117
   H2O + Succinyl-CoA + 2,3,4,5-Tetrahydrodipicolinate -> CoA + N-Succinyl-2-L-amino-6-oxoheptanedioate  (cytosol)
   Genes: k141_512_208

8. Succinyldiaminopimelate transaminase, EC 2.6.1.17
   2-Oxoglutarate + N-Succinyl-LL-2,6-diaminoheptanedioate <-> L-Glutamate + N-Succinyl-2-L-amino-6-oxoheptanedioate  (cytosol)
   Genes: k141_392_47 or k141_711_178 or k141_711_455 or k141_848_270

9. Homoserine kinase, EC 2.7.1.39
   ATP + L-Homoserine -> ADP + H+ + O-Phospho-L-homoserine  (cytosol)
   Genes: k141_625_71

10. Threonine synthase, EC 4.2.3.1
   H2O + O-Phospho-L-homoserine -> Phosphate + L-Threonine  (cytosol)
   Genes: k141_711_142

11. Threonine aldolase, EC 4.1.2.48, 4.1.2.5
   L-Threonine -> Acetaldehyde + Glycine  (cytosol)
   Genes: k141_512_135 or k141_711_141

12. Phospho-L-threonine phosphatase (periplasmic), EC 3.1.3
   H2O + L-Threonine O-3-phosphate -> Phosphate + L-Threonine  (periplasm)
   Genes: k141_340_41

13. Succinyl-diaminopimelate desuccinylase, EC 3.5.1.18
   H2O + N-Succinyl-LL-2,6-diaminoheptanedioate -> LL-2,6-Diaminoheptanedioate + Succinate  (cytosol)
   Genes: k141_848_264

14. Diaminopimelate epimerase, EC 5.1.1.7
   LL-2,6-Diaminoheptanedioate <-> Meso-2,6-Diaminoheptanedioate  (cytosol)
   Genes: k141_711_521

15. Diaminopimelate decarboxylase, EC 4.1.1.20
   Meso-2,6-Diaminoheptanedioate + H+ -> CO2 + L-Lysine  (cytosol)
   Genes: k141_625_69

16. L-allo-Threonine Aldolase
   L-Allo-threonine -> Acetaldehyde + Glycine  (cytosol)
   Genes: k141_711_141